AGORA2 Bacteroides cellulosilyticus CL02T12C19: Benzoate degradation
Organism: Bacteroides cellulosilyticus CL02T12C19
4 reactions and 5 genes.

reaction | equation | compartment | EC | gene rule | PMID
4-Carboxy-2-hydroxymuconate semialdehyde Hydrolase | 4-Carboxy-2-hydroxymuconate semialdehyde + Water <=> 4-Carboxy-2-oxo-4-pentenoate + Formate + proton | cytosol | - | HMPREF1062_RS20040 | -
4-carboxymuconolactone decarboxylase | 2-Carboxy-2,5-dihydro-5-oxofuran-2-acetate + proton => 5-Oxo-4,5-dihydrofuran-2-acetate + Carbon dioxide | cytosol | 4.1.1.44 | (WP_007217032.1 or HMPREF1062_RS11325) or WP_007218651.1 | -
4-hydroxy-3-polyprenylbenzoate carboxy-lyase | 2-Polyprenylphenol + Carbon dioxide <=> 4-Hydroxy-3-polyprenylbenzoate + proton | cytosol | - | aspD | -
4-Oxalocrotonate decarboxylase | Water + proton + 4-Oxalocrotonate <=> 4-Hydroxy-2-oxopentanoate + Carbon dioxide | cytosol | - | aspD | -